One subsystem of Opt171101_1.gapfilled (migp11/consistency-analysis), a genome-scale metabolic model of an organism or community that the file does not name: 8 reactions and 5 genes.

- D-Ribulose5-phosphate => Formate + H+ + 3-4-dihydroxy-2-butanone4-phosphate in the cytosol. 3,4-Dihydroxy-2-butanone 4-phosphate synthase (EC 4.1.99.12), encoded by peg.162.
- 4--1-D-Ribitylamino-5-aminouracil + 3-4-dihydroxy-2-butanone4-phosphate => 6-7-Dimethyl-8--1-D-ribityllumazine + 2 H2O + H+ + Phosphate in the cytosol. 6,7-Dimethyl-8-(1-D-ribityl)lumazine:6,7-dimethyl-8-(1-D-ribityl) (EC 2.5.1.78), encoded by peg.161.
- 2 6-7-Dimethyl-8--1-D-ribityllumazine => Riboflavin + 4--1-D-Ribitylamino-5-aminouracil in the cytosol. 6,7-Dimethyl-8-(1-D-ribityl)lumazine:6,7-dimethyl-8-(1-D-ribityl) (EC 2.5.1.9), encoded by peg.163.
- Riboflavin + ATP => FMN + ADP in the cytosol. ATP:riboflavin 5'-phosphotransferase (EC 2.7.1.26), encoded by peg.1017.
- FMN + ATP => FAD + PPi in the cytosol. ATP:FMN adenylyltransferase (EC 2.7.7.2), encoded by peg.1017.
- GTP + 3 H2O => Formate + PPi + 2,5-Diamino-6-(5'-phosphoribosylamino)-4-pyrimidineone + H+ in the cytosol. GTP 7,8-8,9-dihydrolase (pyrophosphate-forming) (EC 3.5.4.25), encoded by peg.162.
- H2O + H+ + 2,5-Diamino-6-(5'-phosphoribosylamino)-4-pyrimidineone => 5-Amino-6--5-phosphoribosylaminouracil + NH3 in the cytosol. 2,5-Diamino-6-hydroxy-4-(5-phosphoribosylamino)-pyrimidine (EC 3.5.4.26), encoded by peg.164.
- NADPH + 5-Amino-6--5-phosphoribosylaminouracil + H+ => NADP + 5-Amino-6--5-phosphoribitylaminouracil in the cytosol. 5-amino-6-(5-phosphoribitylamino)uracil:NADP+ 1'-oxidoreductase (EC 1.1.1.193), encoded by peg.164.

Subsystem: Riboflavin, FMN and FAD metabolism